A KEGG organism pathway
Organism: Variovorax paradoxus S110 (Prokaryotes > Bacteria > Betaproteobacteria > Variovorax)
Derived from the reference map by orthology, which does not show that the pathway is active here.

## Reaction sequence 1 (genes listed for only part of it)
Step 1: L-Glutamate => 4-Aminobutanoate. Reaction R00261. No gene is listed for this step.
Step 2: 4-Aminobutanoate <=> Succinate semialdehyde. 4-Aminobutanoate + 2-Oxoglutarate <=> Succinate semialdehyde + L-Glutamate (R01648, EC 2.6.1.19). Catalysed by 4-aminobutyrate aminotransferase / (S)-3-amino-2-methylpropionate transaminase / 5-aminovalerate transaminase: Vapar_4695. Alternatively: 4-Aminobutanoate + Pyruvate <=> Succinate semialdehyde + L-Alanine (R10178, EC 2.6.1.96). Catalysed by 4-aminobutyrate---pyruvate transaminase: Vapar_5230, Vapar_5629.
Step 3: Succinate semialdehyde => Succinate. Succinate semialdehyde + NAD+ + H2O <=> Succinate + NADH + H+ (R00713, EC 1.2.1.16). Catalysed by succinate-semialdehyde dehydrogenase / glutarate-semialdehyde dehydrogenase: Vapar_6328, Vapar_4701, Vapar_5639, Vapar_1951, Vapar_3920. Alternatively: Succinate semialdehyde + NADP+ + H2O <=> Succinate + NADPH + H+ (R00714, EC 1.2.1.16, 1.2.1.79). Catalysed by succinate-semialdehyde dehydrogenase / glutarate-semialdehyde dehydrogenase: Vapar_6328, Vapar_4701, Vapar_5639, Vapar_1951, Vapar_3920.

## Further reactions
L-Glutamate <=> Ammonia + 2-Oxoglutarate. L-Glutamate + NAD+ + H2O <=> 2-Oxoglutarate + Ammonia + NADH + H+ (R00243, EC 1.4.1.3). Catalysed by glutamate dehydrogenase (NAD(P)+): Vapar_4808.
L-Glutamate <=> Ammonia + 2-Oxoglutarate. L-Glutamate + NADP+ + H2O <=> 2-Oxoglutarate + Ammonia + NADPH + H+ (R00248, EC 1.4.1.13, 1.4.1.3). Catalysed by glutamate dehydrogenase (NAD(P)+): Vapar_4808; glutamate synthase (NADPH) large chain: Vapar_1152; glutamate synthase (NADPH) small chain: Vapar_1153.
L-Glutamine + 2-Oxoglutarate => L-Glutamate. 2 L-Glutamate + NADP+ <=> L-Glutamine + 2-Oxoglutarate + NADPH + H+ (R00114, EC 1.4.1.13). Catalysed by glutamate synthase (NADPH) large chain: Vapar_1152; glutamate synthase (NADPH) small chain: Vapar_1153.
L-Glutamate => L-Glutamine. ATP + L-Glutamate + Ammonia <=> ADP + Orthophosphate + L-Glutamine (R00253, EC 6.3.1.2). Catalysed by glutamine synthetase: Vapar_1632.
L-Glutamine => Ammonia + L-Glutamate. L-Glutamine + H2O <=> L-Glutamate + Ammonia (R00256, EC 3.5.1.2, 3.5.1.38, 6.3.5.5). Catalysed by glutaminase: Vapar_0137; carbamoyl-phosphate synthase large subunit: Vapar_2617, Vapar_1935; carbamoyl-phosphate synthase small subunit: Vapar_2615; glutamin-(asparagin-)ase: Vapar_4748.
L-Glutamine => Carbamoyl phosphate. 2 ATP + L-Glutamine + HCO3- + H2O <=> 2 ADP + Orthophosphate + L-Glutamate + Carbamoyl phosphate (R00575, EC 6.3.5.5). Catalysed by carbamoyl-phosphate synthase large subunit: Vapar_2617, Vapar_1935; carbamoyl-phosphate synthase small subunit: Vapar_2615.
L-Glutamine => D-Glucosamine 6-phosphate. L-Glutamine + D-Fructose 6-phosphate <=> L-Glutamate + D-Glucosamine 6-phosphate (R00768, EC 2.6.1.16). Catalysed by glutamine---fructose-6-phosphate transaminase (isomerizing): Vapar_1001.
L-Glutamine => 5-Phosphoribosylamine. 5-Phosphoribosylamine + Diphosphate + L-Glutamate <=> L-Glutamine + 5-Phospho-alpha-D-ribose 1-diphosphate + H2O (R01072, EC 2.4.2.14). Catalysed by amidophosphoribosyltransferase: Vapar_3759.
(S)-1-Pyrroline-5-carboxylate <=> L-Glutamate. (S)-1-Pyrroline-5-carboxylate + NAD+ + 2 H2O <=> L-Glutamate + NADH + H+ (R00707, EC 1.2.1.88). Catalysed by RHH-type transcriptional regulator, proline utilization regulon repressor / proline dehydrogenase / delta 1-pyrroline-5-carboxylate dehydrogenase: Vapar_4810.
(S)-1-Pyrroline-5-carboxylate <=> L-Glutamate. (S)-1-Pyrroline-5-carboxylate + NADP+ + 2 H2O <=> L-Glutamate + NADPH + H+ (R00708, EC 1.2.1.88). Catalysed by RHH-type transcriptional regulator, proline utilization regulon repressor / proline dehydrogenase / delta 1-pyrroline-5-carboxylate dehydrogenase: Vapar_4810.
L-Alanine <=> Pyruvate. L-Alanine + 2-Oxoglutarate <=> Pyruvate + L-Glutamate (R00258, EC 2.6.1.2). Catalysed by alanine-synthesizing transaminase: Vapar_1830.
L-Alanine => Pyruvate. L-Alanine + Glyoxylate <=> Pyruvate + Glycine (R00369, EC 2.6.1.44). Catalysed by alanine-glyoxylate transaminase / serine-glyoxylate transaminase / serine-pyruvate transaminase: Vapar_2906.
L-Aspartate <=> Oxaloacetate. L-Aspartate + 2-Oxoglutarate <=> Oxaloacetate + L-Glutamate (R00355, EC 2.6.1.1). Catalysed by aspartate aminotransferase: Vapar_6360, Vapar_5800, Vapar_0312.
L-Aspartate => Oxaloacetate. L-Aspartate + H2O + Oxygen <=> Oxaloacetate + Ammonia + Hydrogen peroxide (R00357, EC 1.4.3.16). Catalysed by L-aspartate oxidase: Vapar_4092.
L-Asparagine => L-Aspartate. L-Asparagine + H2O <=> L-Aspartate + Ammonia (R00485, EC 3.5.1.1, 3.5.1.38). Catalysed by L-asparaginase: Vapar_2637; glutamin-(asparagin-)ase: Vapar_4748; L-asparaginase / beta-aspartyl-peptidase: Vapar_3001.
L-Aspartate => Fumarate. L-Aspartate <=> Fumarate + Ammonia (R00490, EC 4.3.1.1). Catalysed by aspartate ammonia-lyase: Vapar_0827.
L-Aspartate <=> D-Aspartate (R00491, EC 5.1.1.13). Catalysed by aspartate racemase: Vapar_1547, Vapar_3776.
L-Aspartate => N6-(1,2-Dicarboxyethyl)-AMP. GTP + IMP + L-Aspartate <=> GDP + Orthophosphate + N6-(1,2-Dicarboxyethyl)-AMP (R01135, EC 6.3.4.4). Catalysed by adenylosuccinate synthase: Vapar_2198.
N6-(1,2-Dicarboxyethyl)-AMP => Fumarate. N6-(1,2-Dicarboxyethyl)-AMP <=> Fumarate + AMP (R01083, EC 4.3.2.2). Catalysed by adenylosuccinate lyase: Vapar_5167.
L-Aspartate => N-Carbamoyl-L-aspartate. Carbamoyl phosphate + L-Aspartate <=> Orthophosphate + N-Carbamoyl-L-aspartate (R01397, EC 2.1.3.2). Catalysed by aspartate carbamoyltransferase catalytic subunit: Vapar_5513, Vapar_4614.
L-Aspartate => N-(L-Arginino)succinate. ATP + L-Citrulline + L-Aspartate <=> AMP + Diphosphate + N-(L-Arginino)succinate (R01954, EC 6.3.4.5). Catalysed by argininosuccinate synthase: Vapar_3766.
N-(L-Arginino)succinate => Fumarate. N-(L-Arginino)succinate <=> Fumarate + L-Arginine (R01086, EC 4.3.2.1). Catalysed by argininosuccinate lyase: Vapar_1361.

## Compounds on the reference map, across all species
Ammonia; Pyruvate; L-Glutamate; 2-Oxoglutarate; Oxaloacetate; L-Alanine; Succinate; L-Aspartate; L-Glutamine; Fumarate; L-Asparagine; Citrate; Carbamoyl phosphate; Succinate semialdehyde; 4-Aminobutanoate; D-Glucosamine 6-phosphate; D-Aspartate; N-Carbamoyl-L-aspartate; 2-Oxoglutaramate; N-Acetyl-L-aspartate; 2-Oxosuccinamate; 5-Phosphoribosylamine; N-(L-Arginino)succinate; N6-(1,2-Dicarboxyethyl)-AMP; (S)-1-Pyrroline-5-carboxylate; N-Acetylaspartylglutamate; beta-Citryl-L-glutamate; N-Acetylaspartylglutamylglutamate

Name of this pathway: Alanine, aspartate and glutamate metabolism - Variovorax paradoxus S110
KEGG pathway vap00250
Class: Metabolism > Amino acid metabolism

## Related pathways
Glycolysis / Gluconeogenesis; Citrate cycle (TCA cycle); Arginine biosynthesis; Purine metabolism; Pyrimidine metabolism; Glycine, serine and threonine metabolism; Monobactam biosynthesis; Lysine biosynthesis; Arginine and proline metabolism; Histidine metabolism; beta-Alanine metabolism; Cyanoamino acid metabolism; D-Amino acid metabolism; Glutathione metabolism; Amino sugar and nucleotide sugar metabolism; Pyruvate metabolism; Glyoxylate and dicarboxylate metabolism; Butanoate metabolism; C5-Branched dibasic acid metabolism; Nicotinate and nicotinamide metabolism; Pantothenate and CoA biosynthesis; Porphyrin metabolism; Nitrogen metabolism
